mycobacterial sulfolipid biosynthesis in an organism or community that the file does not name
Subsystem of BP (cumbof/muODE), a genome-scale metabolic model of an organism or community that the file does not name. It holds 6 reactions and 1 gene.

1. Dodecanoyl-[acyl-carrier-protein] hydrolase (rxn06556_c0), EC 3.1.2.21
   H2O + Dodecanoyl-ACP => H+ + ACP + ddca  (cytosol)
   Genes: ABXX02000002_1_415

2. fatty-acyl-ACP hydrolase (rxn08433_c0), EC 3.1.2.14
   H2O + Decanoyl-ACP => H+ + ACP + Decanoate  (cytosol)

3. fatty-acyl-ACP hydrolase (rxn08434_c0), EC 3.1.2.14
   H2O + Myristoyl-ACP => H+ + ACP + Myristic acid  (cytosol)

4. fatty-acyl-ACP hydrolase (rxn08438_c0), EC 3.1.2.14
   H2O + Octanoyl-ACP => H+ + ACP + octanoate  (cytosol)

5. fatty-acyl-ACP hydrolase (rxn09456_c0), EC 3.1.2.14
   H2O + Octadecanoyl-ACP => H+ + ACP + ocdca  (cytosol)

6. RXN-9548 (rxn34724_c0), EC 3.1.2.14
   H2O + Stearoyl-[acyl-carrier protein] => H+ + ACP + ocdca  (cytosol)